One carbon pool by folate in Ligilactobacillus saerimneri DSM 16049
Subsystem of Lactobacillus saerimneri DSM 16049 (Tjmoutinho/Lactobacillus), a genome-scale metabolic model of Ligilactobacillus saerimneri DSM 16049. It holds 8 reactions and 5 genes.
The model file names no subsystems; reactions are grouped by the subsystem or pathway that their identifiers have in BiGG, VMH, KEGG or MetaCyc, so a group may be only a fragment of its pathway.

reaction | equation | compartment | EC | gene rule | PMID
5,10-methylenetetrahydrofolate:NADP+ oxidoreductase | NADP + 5-10-Methylenetetrahydrofolate ⇌ NADPH + 5-10-Methenyltetrahydrofolate | cytosol | 1.5.1.5 | 1122153_._4_._peg_._46 and 1122153_._4_._peg_._46 | -
5,10-Methenyltetrahydrofolate 5-hydrolase(decyclizing) | H2O + 5-10-Methenyltetrahydrofolate ⇌ H+ + 10-Formyltetrahydrofolate | cytosol | 3.5.4.9 | 1122153_._4_._peg_._318 or (1122153_._4_._peg_._46 and 1122153_._4_._peg_._46) | -
Formate:tetrahydrofolate ligase (ADP-forming) | ATP + Formate + Tetrahydrofolate ⇌ ADP + Phosphate + 10-Formyltetrahydrofolate | cytosol | 6.3.4.3 | 1122153_._4_._peg_._318 | -
5-Formyltetrahydrofolate:L-glutamate N-formiminotransferase | L-Glutamate + 5-Formyltetrahydrofolate ⇌ H+ + Tetrahydrofolate + N-Formyl-L-glutamate | cytosol | 2.1.2.5 | 1122153_._4_._peg_._90 | -
5,6,7,8-Tetrahydrofolate:NADP+ oxidoreductase | NADP + Tetrahydrofolate ⇌ NADPH + H+ + Dihydrofolate | cytosol | 1.5.1.3 | 1122153_._4_._peg_._909 | -
Dihydrofolate:NADP+ oxidoreductase | NADP + Dihydrofolate ⇌ NADPH + H+ + Folate | cytosol | 1.5.1.3 | 1122153_._4_._peg_._909 | -
5-Formyltetrahydrofolate cyclo-ligase (ADP-forming) | ATP + 5-Formyltetrahydrofolate → ADP + Phosphate + 5-10-Methenyltetrahydrofolate | cytosol | 6.3.3.2 | 1122153_._4_._peg_._1289 | -
5-methyltetrahydrofolate:NAD+ oxidoreductase | NADH + H+ + 5-10-Methylenetetrahydrofolate → NAD + 5-Methyltetrahydrofolate | cytosol | 1.5.1.20 | - | -